Biosynthesis of nucleotide sugars - Xylella fastidiosa subsp. sandyi Ann-1
KEGG pathway xfs01250
Organism: Xylella fastidiosa subsp. sandyi Ann-1 (Prokaryotes > Bacteria > other Gammaproteobacteria > Xylella)
Genes are placed on KEGG's reference pathway by orthology. The organism may not use every step.
Class: Pathway map

## UDP-MurNAc biosynthesis, Fru-6P => UDP-MurNAc (module M00995, complete in this genome)
(1) D-Fructose 6-phosphate => D-Glucosamine 6-phosphate. L-Glutamine + D-Fructose 6-phosphate <=> L-Glutamate + D-Glucosamine 6-phosphate (R00768, EC 2.6.1.16). Catalysed by glutamine---fructose-6-phosphate transaminase (isomerizing): D934_01530, D934_04955.
(2) D-Glucosamine 6-phosphate => alpha-D-Glucosamine 1-phosphate. alpha-D-Glucosamine 1-phosphate <=> D-Glucosamine 6-phosphate (R02060, EC 5.4.2.10). Catalysed by phosphoglucosamine mutase: glmM (D934_04970).
(3) alpha-D-Glucosamine 1-phosphate => N-Acetyl-alpha-D-glucosamine 1-phosphate. Acetyl-CoA + alpha-D-Glucosamine 1-phosphate <=> CoA + N-Acetyl-alpha-D-glucosamine 1-phosphate (R05332, EC 2.3.1.157). Catalysed by bifunctional UDP-N-acetylglucosamine pyrophosphorylase / glucosamine-1-phosphate N-acetyltransferase: glmU (D934_03265).
(4) N-Acetyl-alpha-D-glucosamine 1-phosphate => UDP-N-acetyl-alpha-D-glucosamine. UTP + N-Acetyl-alpha-D-glucosamine 1-phosphate <=> Diphosphate + UDP-N-acetyl-alpha-D-glucosamine (R00416, EC 2.7.7.23). Catalysed by bifunctional UDP-N-acetylglucosamine pyrophosphorylase / glucosamine-1-phosphate N-acetyltransferase: glmU.
(5) UDP-N-acetyl-alpha-D-glucosamine => UDP-N-acetyl-3-(1-carboxyvinyl)-D-glucosamine. Phosphoenolpyruvate + UDP-N-acetyl-alpha-D-glucosamine <=> UDP-N-acetyl-3-(1-carboxyvinyl)-D-glucosamine + Orthophosphate (R00660, EC 2.5.1.7). Catalysed by UDP-N-acetylglucosamine 1-carboxyvinyltransferase: D934_04735.
(6) UDP-N-acetyl-3-(1-carboxyvinyl)-D-glucosamine => UDP-N-acetylmuramate. UDP-N-acetylmuramate + NAD+ <=> UDP-N-acetyl-3-(1-carboxyvinyl)-D-glucosamine + NADH + H+ (R03191, EC 1.3.1.98). Catalysed by UDP-N-acetylmuramate dehydrogenase: D934_13630. Alternatively: UDP-N-acetylmuramate + NADP+ <=> UDP-N-acetyl-3-(1-carboxyvinyl)-D-glucosamine + NADPH + H+ (R03192, EC 1.3.1.98). Catalysed by UDP-N-acetylmuramate dehydrogenase: D934_13630.

## CMP-KDO biosynthesis, ribulose-5P => CMP-KDO (module M00063, complete in this genome)
(1) D-Ribulose 5-phosphate => D-Arabinose 5-phosphate. D-Arabinose 5-phosphate <=> D-Ribulose 5-phosphate (R01530, EC 5.3.1.13). Catalysed by arabinose-5-phosphate isomerase: D934_04725.
(2) D-Arabinose 5-phosphate => 3-Deoxy-D-manno-octulosonate 8-phosphate. 3-Deoxy-D-manno-octulosonate 8-phosphate + Orthophosphate <=> Phosphoenolpyruvate + D-Arabinose 5-phosphate + H2O (R03254, EC 2.5.1.55). Catalysed by 2-dehydro-3-deoxyphosphooctonate aldolase (KDO 8-P synthase): D934_03930.
(3) 3-Deoxy-D-manno-octulosonate 8-phosphate => 3-Deoxy-D-manno-octulosonate. 3-Deoxy-D-manno-octulosonate 8-phosphate + H2O <=> 3-Deoxy-D-manno-octulosonate + Orthophosphate (R03350, EC 3.1.3.45). Catalysed by 3-deoxy-D-manno-octulosonate 8-phosphate phosphatase (KDO 8-P phosphatase): D934_04720.
(4) 3-Deoxy-D-manno-octulosonate => CMP-3-deoxy-D-manno-octulosonate. CTP + 3-Deoxy-D-manno-octulosonate <=> Diphosphate + CMP-3-deoxy-D-manno-octulosonate (R03351, EC 2.7.7.38). Catalysed by 3-deoxy-manno-octulosonate cytidylyltransferase (CMP-KDO synthetase): D934_10735.

## dTDP-L-Rha biosynthesis, Glc-1P => dTDP-L-Rha (module M00793, complete in this genome)
(1) D-Glucose 1-phosphate => dTDP-glucose. dTTP + D-Glucose 1-phosphate <=> Diphosphate + dTDP-glucose (R02328, EC 2.7.7.24). Catalysed by glucose-1-phosphate thymidylyltransferase: D934_02060.
(2) dTDP-glucose => dTDP-4-oxo-6-deoxy-D-glucose. dTDP-glucose <=> dTDP-4-oxo-6-deoxy-D-glucose + H2O (R06513, EC 4.2.1.46). Catalysed by dTDP-glucose 4,6-dehydratase: D934_02055.
(3) dTDP-4-oxo-6-deoxy-D-glucose <=> dTDP-4-dehydro-beta-L-rhamnose (R06514, EC 5.1.3.13). Catalysed by dTDP-4-dehydrorhamnose 3,5-epimerase: D934_02065.
(4) dTDP-4-dehydro-beta-L-rhamnose => dTDP-L-rhamnose. dTDP-L-rhamnose + NADP+ <=> dTDP-4-dehydro-beta-L-rhamnose + NADPH + H+ (R02777, EC 1.1.1.133). Catalysed by dTDP-4-dehydrorhamnose reductase: D934_02070.

## UDP-MurNAc biosynthesis, anhMurNAc => UDP-MurNAc (module M00996, complete in this genome)
(1) 1,6-Anhydro-N-acetyl-beta-muramate => N-Acetylmuramic acid 6-phosphate. ATP + 1,6-Anhydro-N-acetyl-beta-muramate + H2O <=> ADP + N-Acetylmuramic acid 6-phosphate (R12755, EC 2.7.1.170). Catalysed by anhydro-N-acetylmuramic acid kinase: D934_01640.
(2) N-Acetylmuramic acid 6-phosphate => N-Acetylmuramate. N-Acetylmuramic acid 6-phosphate + H2O <=> N-Acetylmuramate + Orthophosphate (R11785, EC 3.1.3.105). Catalysed by N-acetyl-D-muramate 6-phosphate phosphatase: D934_11525.
(3) N-Acetylmuramate => N-Acetylmuramic acid alpha-1-phosphate. N-Acetylmuramate + ATP <=> N-Acetylmuramic acid alpha-1-phosphate + ADP (R11024, EC 2.7.1.221). Catalysed by N-acetylmuramate 1-kinase: D934_11920.
(4) N-Acetylmuramic acid alpha-1-phosphate => UDP-N-acetylmuramate. N-Acetylmuramic acid alpha-1-phosphate + UTP <=> UDP-N-acetylmuramate + Diphosphate (R11025, EC 2.7.7.99). Catalysed by N-acetyl-alpha-D-muramate 1-phosphate uridylyltransferase: D934_11925.

## UDP-Glc biosynthesis, Glc => UDP-Glc (module M00549, complete in this genome)
(1) alpha-D-Glucose => alpha-D-Glucose 6-phosphate. ATP + alpha-D-Glucose <=> ADP + alpha-D-Glucose 6-phosphate (R01786, EC 2.7.1.2). Catalysed by glucokinase: D934_02805, D934_04935.
(2) alpha-D-Glucose 6-phosphate => D-Glucose 1-phosphate. D-Glucose 1-phosphate <=> alpha-D-Glucose 6-phosphate (R00959, EC 5.4.2.2). Catalysed by phosphomannomutase / phosphoglucomutase: D934_01580, D934_02080.
(3) D-Glucose 1-phosphate => UDP-glucose. UTP + D-Glucose 1-phosphate <=> Diphosphate + UDP-glucose (R00289, EC 2.7.7.9). Catalysed by UTP--glucose-1-phosphate uridylyltransferase: D934_11335.

## GDP-Man biosynthesis, Fru-6P => GDP-Man (module M01000, complete in this genome)
(1) D-Fructose 6-phosphate <=> D-Mannose 6-phosphate. D-Mannose 6-phosphate <=> D-Fructose 6-phosphate (R00772, EC 5.3.1.8). Catalysed by mannose-1-phosphate guanylyltransferase / mannose-6-phosphate isomerase: cpsB (D934_02075).
(2) D-Mannose 6-phosphate <=> D-Mannose 1-phosphate (R01818, EC 5.4.2.8). Catalysed by phosphomannomutase / phosphoglucomutase: D934_01580, D934_02080.
(3) D-Mannose 1-phosphate => GDP-mannose. GTP + D-Mannose 1-phosphate <=> Diphosphate + GDP-mannose (R00885, EC 2.7.7.13). Catalysed by mannose-1-phosphate guanylyltransferase / mannose-6-phosphate isomerase: cpsB.

## GDP-6-deoxy-Tal biosynthesis, GDP-Man => GDP-6-deoxy-Tal (module M01019, complete in this genome)
(1) GDP-mannose => GDP-4-dehydro-6-deoxy-D-mannose. GDP-mannose <=> GDP-4-dehydro-6-deoxy-D-mannose + H2O (R00888, EC 4.2.1.47). Catalysed by GDPmannose 4,6-dehydratase: D934_11840.
(2) GDP-4-dehydro-6-deoxy-D-mannose => GDP-6-deoxy-D-talose. GDP-6-deoxy-D-talose + NAD+ <=> GDP-4-dehydro-6-deoxy-D-mannose + NADH + H+ (R03396, EC 1.1.1.135). Catalysed by GDP-6-deoxy-D-talose 4-dehydrogenase: D934_11835. Alternatively: GDP-6-deoxy-D-talose + NADP+ <=> GDP-4-dehydro-6-deoxy-D-mannose + NADPH + H+ (R03398, EC 1.1.1.135). Catalysed by GDP-6-deoxy-D-talose 4-dehydrogenase: D934_11835.

## UDP-GlcA/GalA biosynthesis, UDP-Glc => UDP-GlcA => UDP-GalA (module M00999, complete in this genome)
(1) UDP-glucose => UDP-glucuronate. UDP-glucose + H2O + 2 NAD+ <=> UDP-glucuronate + 2 NADH + 2 H+ (R00286, EC 1.1.1.22). Catalysed by UDPglucose 6-dehydrogenase: D934_06805.
(2) UDP-glucuronate <=> UDP-D-galacturonate (R01385, EC 5.1.3.6). Catalysed by UDP-glucuronate 4-epimerase: D934_06125.

## UDP-GalNAcA biosynthesis, UDP-GlcNAc => UDP-GalNAcA (module M01036, partly present)
(1) UDP-N-acetyl-alpha-D-glucosamine => UDP-N-acetyl-2-amino-2-deoxy-D-glucuronate. UDP-N-acetyl-alpha-D-glucosamine + 2 NAD+ + H2O <=> UDP-N-acetyl-2-amino-2-deoxy-D-glucuronate + 2 NADH + 2 H+ (R00421, EC 1.1.1.136). Catalysed by UDP-N-acetyl-D-glucosamine/UDP-N-acetyl-D-galactosamine dehydrogenase: D934_03475.
(2) UDP-N-acetyl-2-amino-2-deoxy-D-glucuronate <=> UDP-N-acetyl-D-galactosaminuronic acid. Reaction R08706. No gene is listed for this step.
(3) From the substrate of step 1: UDP-N-acetyl-alpha-D-glucosamine <=> UDP-N-acetyl-D-galactosamine. Reaction R00418. No gene is listed for this step.
(4) UDP-N-acetyl-D-galactosamine => UDP-N-acetyl-D-galactosaminuronic acid. UDP-N-acetyl-D-galactosamine + 2 NAD+ + H2O <=> UDP-N-acetyl-D-galactosaminuronic acid + 2 NADH + 2 H+ (R06894, EC 1.1.1.-). Catalysed by UDP-N-acetyl-D-glucosamine/UDP-N-acetyl-D-galactosamine dehydrogenase: D934_03475.

## Further reactions
* alpha-D-Glucose 6-phosphate <=> D-Fructose 6-phosphate (R13199, EC 5.3.1.9). Catalysed by glucose-6-phosphate isomerase: D934_01950.
* N-Acetyl-D-glucosamine => N-Acetyl-alpha-D-glucosamine 1-phosphate. N-Acetyl-D-glucosamine + ATP <=> N-Acetyl-alpha-D-glucosamine 1-phosphate + ADP (R08968, EC 2.7.1.162, 2.7.1.-). Catalysed by N-acetylmuramate 1-kinase: D934_11920.
* D-Fructose => D-Fructose 6-phosphate. ATP + D-Fructose <=> ADP + D-Fructose 6-phosphate (R00760, EC 2.7.1.4). Catalysed by fructokinase: D934_06825.

## Modules complete in this genome
* CMP-KDO biosynthesis, ribulose-5P => CMP-KDO (M00063)
* UDP-Glc biosynthesis, Glc => UDP-Glc (M00549)
* dTDP-L-Rha biosynthesis, Glc-1P => dTDP-L-Rha (M00793)
* UDP-GlcNAc biosynthesis, prokaryotes, Fru-6P => UDP-GlcNAc (M00909)
* UDP-MurNAc biosynthesis, Fru-6P => UDP-MurNAc (M00995)
* UDP-GlcA/GalA biosynthesis, UDP-Glc => UDP-GlcA => UDP-GalA (M00999)
* UDP-MurNAc biosynthesis, anhMurNAc => UDP-MurNAc (M00996)
* GDP-Man biosynthesis, Fru-6P => GDP-Man (M01000)
* GDP-6-deoxy-Tal biosynthesis, GDP-Man => GDP-6-deoxy-Tal (M01019)
